P1_A12 (Mvgnu/glyclact): Cofactor and Prosthetic Group Biosynthesis
Organism: an organism or community that the file does not name
159 reactions and 174 genes.
The model file names no subsystems; reactions are grouped by the subsystem or pathway that their identifiers have in BiGG, VMH, KEGG or MetaCyc, so a group may be only a fragment of its pathway.

- Chorismate + L-Glutamine → 4-amino-4-deoxychorismate + L-Glutamate in the cytosol. 4-amino-4-deoxychorismate synthase (EC 2.6.1.85), encoded by NNCKHBMJ_01386 and NNCKHBMJ_02789.
- 4-amino-4-deoxychorismate → 4-Aminobenzoate + H+ + Pyruvate in the cytosol. 4-aminobenzoate synthase (EC 4.1.3.38), encoded by NNCKHBMJ_00486 or NNCKHBMJ_04327.
- 4-Aminobenzoate + 6-hydroxymethyl-dihydropterin pyrophosphate → Dihydropteroate + Diphosphate in the cytosol. Dihydropteroate synthase (EC 2.5.1.15), encoded by NNCKHBMJ_02527.
- ATP + Dihydropteroate + L-Glutamate → ADP + 7,8-Dihydrofolate + H+ + Phosphate in the cytosol. Dihydrofolate synthase (EC 6.3.2.12, 6.3.2.17), encoded by NNCKHBMJ_02049.
- 7,8-Dihydrofolate + H+ + NADPH ⇌ NADP+ + 5,6,7,8-Tetrahydrofolate in the cytosol. Dihydrofolate reductase (EC 1.5.1.3), encoded by NNCKHBMJ_02133 or NNCKHBMJ_03460.
- Glyceraldehyde 3-phosphate + H+ + Pyruvate → CO2 + 1-deoxy-D-xylulose 5-phosphate in the cytosol. 1-deoxy-D-xylulose 5-phosphate synthase (EC 2.2.1.7), encoded by NNCKHBMJ_01110.
- 1-deoxy-D-xylulose 5-phosphate + H+ + NADPH → 2-C-methyl-D-erythritol 4-phosphate + NADP+ in the cytosol. 1-deoxy-D-xylulose reductoisomerase (EC 1.1.1.267), encoded by NNCKHBMJ_03334.
- 2-C-methyl-D-erythritol 4-phosphate + CTP + H+ → 4-(cytidine 5'-diphospho)-2-C-methyl-D-erythritol + Diphosphate in the cytosol. 2-C-methyl-D-erythritol 4-phosphate cytidylyltransferase (EC 2.7.7.60), encoded by NNCKHBMJ_03076.
- 4-(cytidine 5'-diphospho)-2-C-methyl-D-erythritol + ATP → 2-phospho-4-(cytidine 5'-diphospho)-2-C-methyl-D-erythritol + ADP + H+ in the cytosol. 4-(cytidine 5'-diphospho)-2-C-methyl-D-erythritol kinase (EC 2.7.1.148), encoded by NNCKHBMJ_04461.
- 2-phospho-4-(cytidine 5'-diphospho)-2-C-methyl-D-erythritol → 2-C-methyl-D-erythritol 2,4-cyclodiphosphate + CMP in the cytosol. 2-C-methyl-D-erythritol 2,4-cyclodiphosphate synthase (EC 4.6.1.12), encoded by NNCKHBMJ_03075.
- 2-C-methyl-D-erythritol 2,4-cyclodiphosphate + NADH → 1-hydroxy-2-methyl-2-(E)-butenyl 4-diphosphate + H2O + NAD+ in the cytosol. 2C-methyl-D-erythritol 2,4 cyclodiphosphate dehydratase, encoded by NNCKHBMJ_04045.
- 1-hydroxy-2-methyl-2-(E)-butenyl 4-diphosphate + H+ + NADH → Dimethylallyl diphosphate + H2O + NAD+ in the cytosol. 1-hydroxy-2-methyl-2-(E)-butenyl 4-diphosphate reductase (dmpp) (EC 1.17.1.2), encoded by NNCKHBMJ_00313 or NNCKHBMJ_03489.
- Dimethylallyl diphosphate + Isopentenyl diphosphate → Geranyl diphosphate + Diphosphate in the cytosol. Dimethylallyltranstransferase (EC 2.5.1.1), encoded by NNCKHBMJ_01111.
- Geranyl diphosphate + Isopentenyl diphosphate → Farnesyl diphosphate + Diphosphate in the cytosol. Geranyltranstransferase (EC 2.5.1.10), encoded by NNCKHBMJ_01111.
- Farnesyl diphosphate + H2O + Protoheme → Heme O C49H56FeN4O5 + Diphosphate in the cytosol. Heme O synthase (EC 2.5.1.-), encoded by NNCKHBMJ_01123.
- Farnesyl diphosphate + 5 Isopentenyl diphosphate → All-trans-Octaprenyl diphosphate + 5 Diphosphate in the cytosol. Octaprenyl pyrophosphate synthase (EC 2.5.1.90), encoded by NNCKHBMJ_02516.
- 1,4-Dihydroxy-2-naphthoate + H+ + All-trans-Octaprenyl diphosphate → 2-Demethylmenaquinol 8 + CO2 + Diphosphate in the cytosol. 1,4-dihydroxy-2-naphthoate octaprenyltransferase (EC 2.5.1.74), encoded by NNCKHBMJ_04181.
- 2-Demethylmenaquinol 8 + S-Adenosyl-L-methionine → S-Adenosyl-L-homocysteine + H+ + Menaquinol 8 in the cytosol. S-adenosylmethione:2-demthylmenaquinole methyltransferase (menaquinone 8) (EC 2.1.1.163), encoded by NNCKHBMJ_03974 or NNCKHBMJ_04375.
- 4-Hydroxybenzoate + All-trans-Octaprenyl diphosphate → 3-Octaprenyl-4-hydroxybenzoate + Diphosphate in the cytosol. Hydroxybenzoate octaprenyltransferase (EC 2.5.1.39), encoded by NNCKHBMJ_04326.
- 3-Octaprenyl-4-hydroxybenzoate + H+ → 2-Octaprenylphenol + CO2 in the cytosol. Octaprenyl-hydroxybenzoate decarboxylase (EC 4.1.1.98), encoded by NNCKHBMJ_02045 or NNCKHBMJ_04366 or (NNCKHBMJ_02045 and NNCKHBMJ_04366).
- 2-Octaprenylphenol + 0.5 O2 → 2-Octaprenyl-6-hydroxyphenol in the cytosol. 2-Octaprenylphenol hydroxylase, encoded by NNCKHBMJ_04372.
- 2-Octaprenylphenol + H+ + NADPH + O2 → 2-Octaprenyl-6-hydroxyphenol + H2O + NADP+ in the cytosol. 2-Octaprenylphenol hydroxylase (NADPH), encoded by NNCKHBMJ_03227.
- Farnesyl diphosphate + 8 Isopentenyl diphosphate + H+ → 8 Diphosphate + Undecaprenyl diphosphate in the cytosol. Undecaprenyl diphosphate synthase (EC 2.5.1.31), encoded by NNCKHBMJ_03333.
- Isopentenyl diphosphate ⇌ Dimethylallyl diphosphate in the cytosol. Isopentenyl-diphosphate D-isomerase (EC 5.3.3.2), encoded by NNCKHBMJ_02033 or NNCKHBMJ_03209.
- 1-hydroxy-2-methyl-2-(E)-butenyl 4-diphosphate + H+ + NADH → H2O + Isopentenyl diphosphate + NAD+ in the cytosol. 1-hydroxy-2-methyl-2-(E)-butenyl 4-diphosphate reductase (ipdp) (EC 1.17.1.2), encoded by NNCKHBMJ_00313 or NNCKHBMJ_03489.
- 1-deoxy-D-xylulose 5-phosphate + NAD+ + O-Phospho-4-hydroxy-L-threonine → CO2 + 2 H2O + H+ + NADH + Pyridoxine 5'-phosphate + Phosphate in the cytosol. Pyridoxine 5'-phosphate synthase, encoded by NNCKHBMJ_03986 or (NNCKHBMJ_03456 and NNCKHBMJ_03986).
- O2 + Pyridoxine 5'-phosphate → Hydrogen peroxide + Pyridoxal 5'-phosphate in the cytosol. Pyridoxine 5'-phosphate oxidase (EC 1.4.3.5), encoded by NNCKHBMJ_04557.
- D-Alanine + Pyridoxal 5'-phosphate → Pyridoxamine 5'-phosphate + Pyruvate in the cytosol. D-alanine transaminase, encoded by NNCKHBMJ_01828 or NNCKHBMJ_04002 or (NNCKHBMJ_01828 and NNCKHBMJ_04002).
- H2O + O2 + Pyridoxamine 5'-phosphate → Hydrogen peroxide + Ammonium + Pyridoxal 5'-phosphate in the cytosol. Pyridoxamine 5'-phosphate oxidase (EC 1.4.3.5), encoded by NNCKHBMJ_04557.
- L-Alanine + Pyridoxal 5'-phosphate → Pyridoxamine 5'-phosphate + Pyruvate in the cytosol. Alanine transaminase, encoded by NNCKHBMJ_01828 or NNCKHBMJ_04002 or (NNCKHBMJ_01828 and NNCKHBMJ_04002).
- H2O + Pyridoxal 5'-phosphate → Phosphate + Pyridoxal in the cytosol. Pyridoxal 5-phosphate phosphatase (EC 3.1.3.74), encoded by NNCKHBMJ_00008 or NNCKHBMJ_00120 or NNCKHBMJ_01142 or NNCKHBMJ_04382.
- ATP + Pyridoxal → ADP + H+ + Pyridoxal 5'-phosphate in the cytosol. Pyridoxal kinase (EC 2.7.1.35), encoded by NNCKHBMJ_03598 or NNCKHBMJ_04126 or NNCKHBMJ_04559.
- H2O + Pyridoxine 5'-phosphate → Phosphate + Pyridoxine in the cytosol. Pyridoxine 5-phosphate phosphatase (EC 3.1.3.74), encoded by NNCKHBMJ_00120.
- ATP + Pyridoxine → ADP + H+ + Pyridoxine 5'-phosphate in the cytosol. Pyridoxine kinase (EC 2.7.1.35), encoded by NNCKHBMJ_03598 or NNCKHBMJ_04126.
- ATP + L-Cysteine + 1-deoxy-D-xylulose 5-phosphate + L-Tyrosine → 4-Hydroxy-benzyl alcohol + 4-Methyl-5-(2-phosphoethyl)-thiazole + L-Alanine + AMP + CO2 + H2O + H+ + Diphosphate in the cytosol. Thiazole phosphate synthesis, encoded by NNCKHBMJ_01107 or NNCKHBMJ_01116 or NNCKHBMJ_03141 or (NNCKHBMJ_01114 and NNCKHBMJ_04027 and NNCKHBMJ_04720 and NNCKHBMJ_04721) or (NNCKHBMJ_01114 and NNCKHBMJ_04027 and NNCKHBMJ_04720 and NNCKHBMJ_04721 and NNCKHBMJ_04723) or (NNCKHBMJ_01114 and NNCKHBMJ_04027 and NNCKHBMJ_04720 and NNCKHBMJ_04721 and NNCKHBMJ_04722 and NNCKHBMJ_04723).
- 2-Methyl-4-amino-5-hydroxymethylpyrimidine diphosphate + 4-Methyl-5-(2-phosphoethyl)-thiazole + H+ → Diphosphate + Thiamin monophosphate in the cytosol. Thiamine-phosphate diphosphorylase (EC 2.5.1.3), encoded by NNCKHBMJ_04724.
- ATP + Thiamin monophosphate → ADP + Thiamine diphosphate in the cytosol. Thiamine-phosphate kinase (EC 2.7.4.16), encoded by NNCKHBMJ_01107 or NNCKHBMJ_01114.
- 2-Oxoglutarate + H+ + Thiamine diphosphate → CO2 + Succinate semialdehyde-thiamin diphosphate anion in the cytosol. 2-oxoglutarate decarboxylase (EC 4.1.1.71), encoded by NNCKHBMJ_02003.
- Isochorismate + Succinate semialdehyde-thiamin diphosphate anion → 2-Succinyl-6-hydroxy-2,4-cyclohexadiene-1-carboxylate + Pyruvate + Thiamine diphosphate in the cytosol. 2-succinyl-6-hydroxy-2,4-cyclohexadiene 1-carboxylate synthase, encoded by NNCKHBMJ_02003.
- 2-Succinyl-6-hydroxy-2,4-cyclohexadiene-1-carboxylate → H2O + O-Succinylbenzoate in the cytosol. O-succinylbenzoate-CoA synthase (EC 4.2.1.113), encoded by NNCKHBMJ_02000.
- ATP + CoA + O-Succinylbenzoate → AMP + Diphosphate + O-Succinylbenzoyl-CoA in the cytosol. O-succinylbenzoate-CoA ligase (EC 6.2.1.26), encoded by NNCKHBMJ_01999.
- H+ + O-Succinylbenzoyl-CoA → 1,4-dihydroxy-2-napthoyl-CoA + H2O in the cytosol. 1,4-dihydroxy-2-napthoyl-CoA synthase, encoded by NNCKHBMJ_02001.
- 1,4-dihydroxy-2-napthoyl-CoA + H2O → CoA + 1,4-Dihydroxy-2-naphthoate + H+ in the cytosol. 1,4-dihydroxy-2-napthoyl-CoA thioesterase, encoded by NNCKHBMJ_00087 or NNCKHBMJ_00797.
- O-Succinylbenzoyl-CoA → CoA + 1,4-Dihydroxy-2-naphthoate in the cytosol. Naphthoate synthase (EC 4.1.3.36), encoded by NNCKHBMJ_02001.
- H2O + Thiamine diphosphate → H+ + Phosphate + Thiamin monophosphate in the cytosol. Thiamin pyrophosphatase (EC 3.6.1.-, 3.6.1.15), encoded by NNCKHBMJ_02864.
- L-Alanine + H+ + Pimeloyl-CoA ⇌ 8-Amino-7-oxononanoate + CO2 + CoA in the cytosol. 8-amino-7-oxononanoate synthase (EC 2.3.1.47), encoded by NNCKHBMJ_00147.
- 8-Amino-7-oxononanoate + S-Adenosyl-L-methionine ⇌ S-Adenosyl-4-methylthio-2-oxobutanoate + 7,8-Diaminononanoate in the cytosol. Adenosylmethionine-8-amino-7-oxononanoate transaminase (EC 2.6.1.62), encoded by NNCKHBMJ_00145.
- ATP + CO2 + 7,8-Diaminononanoate → ADP + Dethiobiotin + 3 H+ + Phosphate in the cytosol. Dethiobiotin synthase (EC 6.3.3.3), encoded by NNCKHBMJ_00149 or NNCKHBMJ_02152.
- S-Adenosyl-L-methionine + Dethiobiotin + Sulfur → Biotin + 5'-Deoxyadenosine + H+ + L-Methionine in the cytosol. Biotin synthase (EC 2.8.1.6), encoded by NNCKHBMJ_00146.
- 5'-Deoxyadenosine + H2O → 5'-deoxyribose + Adenine in the cytosol. 5'-deoxyadenosine nuclosidase, encoded by NNCKHBMJ_03348.
- ATP + L-Cysteine + L-Glutamate → ADP + Gamma-L-Glutamyl-L-cysteine + H+ + Phosphate in the cytosol. Gamma-glutamylcysteine synthetase (EC 6.3.2.2), encoded by NNCKHBMJ_03880.
- ATP + Gamma-L-Glutamyl-L-cysteine + Glycine → ADP + Reduced glutathione + H+ + Phosphate in the cytosol. Glutathione synthetase (EC 6.3.2.3), encoded by NNCKHBMJ_03267.
- Formaldehyde + Reduced glutathione ⇌ Hydroxymethylglutathione in the cytosol. Formaldehyde glutathione ligase (spontaneous) (EC 4.4.1.22), spontaneous (no gene).
- Hydroxymethylglutathione + NAD+ ⇌ S-Formylglutathione + H+ + NADH in the cytosol. Formaldehyde dehydrogenase (EC 1.1.1.284), encoded by NNCKHBMJ_02291.
- S-Formylglutathione + H2O → Formate + Reduced glutathione + H+ in the cytosol. S-Formylglutathione hydralase (EC 3.1.2.12), encoded by NNCKHBMJ_01894.
- Oxidized glutathione + H+ + NADPH ⇌ 2 Reduced glutathione + NADP+ in the cytosol. Glutathione oxidoreductase (EC 1.8.1.7), encoded by NNCKHBMJ_01517.
- ATP + L-Glutamate + TRNA (Glu) → AMP + L-Glutamyl-tRNA(Glu) + Diphosphate in the cytosol. Glutamyl-tRNA synthetase (EC 6.1.1.17, 6.1.1.24), encoded by NNCKHBMJ_03363 or NNCKHBMJ_04794.
- L-Glutamyl-tRNA(Glu) + H+ + NADPH → L-Glutamate 1-semialdehyde + NADP+ + TRNA (Glu) in the cytosol. Glutamyl-tRNA reductase (EC 1.2.1.70), encoded by NNCKHBMJ_04459.
- L-Glutamate 1-semialdehyde ⇌ 5-Amino-4-oxopentanoate in the cytosol. Glutamate-1-semialdehyde aminotransferase (EC 5.4.3.8), encoded by NNCKHBMJ_03353.
- 2 5-Amino-4-oxopentanoate → 2 H2O + H+ + Porphobilinogen in the cytosol. Porphobilinogen synthase (EC 4.2.1.24), encoded by NNCKHBMJ_01055.
- H2O + 4 Porphobilinogen → Hydroxymethylbilane + 4 Ammonium in the cytosol. Hydroxymethylbilane synthase (EC 2.5.1.61, 4.3.1.8), encoded by NNCKHBMJ_04399.
- Hydroxymethylbilane → H2O + Uroporphyrinogen III in the cytosol. Uroporphyrinogen-III synthase (EC 4.2.1.75), encoded by NNCKHBMJ_00071 or NNCKHBMJ_04400.
- 2 S-Adenosyl-L-methionine + Uroporphyrinogen III → 2 S-Adenosyl-L-homocysteine + Dihydrosirohydrochlorin + H+ in the cytosol. Uroporphyrinogen methyltransferase (EC 2.1.1.107), encoded by NNCKHBMJ_00071 or NNCKHBMJ_01394 or NNCKHBMJ_04401.
- Dihydrosirohydrochlorin + NAD+ → H+ + NADH + Sirohydrochlorin in the cytosol. Sirohydrochlorin dehydrogenase (NAD) (EC 1.3.1.76), encoded by NNCKHBMJ_01394.
- Fe2+ + Sirohydrochlorin → 3 H+ + Siroheme in the cytosol. Sirohydrochlorin ferrochelatase (EC 4.99.1.4), encoded by NNCKHBMJ_01394.
- 4 H+ + Uroporphyrinogen III → 4 CO2 + Coproporphyrinogen III in the cytosol. Uroporphyrinogen decarboxylase (uroporphyrinogen III) (EC 4.1.1.37), encoded by NNCKHBMJ_04729.
- Coproporphyrinogen III + 2 H+ + O2 → 2 CO2 + 2 H2O + Protoporphyrinogen IX in the cytosol. Coproporphyrinogen oxidase (O2 required) (EC 1.3.3.3), encoded by NNCKHBMJ_04108.
- 1.5 O2 + Protoporphyrinogen IX → 3 H2O + Protoporphyrin in the cytosol. Protoporphyrinogen oxidase (aerobic) (EC 1.3.3.4), encoded by NNCKHBMJ_04357 or NNCKHBMJ_04402 or NNCKHBMJ_04457.
- Fe2+ + Protoporphyrin → 2 H+ + Protoheme in the cytosol. Ferrochelatase (EC 4.99.1.1), encoded by NNCKHBMJ_00416 or NNCKHBMJ_01178 or NNCKHBMJ_04113.
- 3 Fumarate + Protoporphyrinogen IX → Protoporphyrin + 3 Succinate in the cytosol. Protoporphyrinogen oxidase (anaerobic) (EC 1.3.3.4), encoded by NNCKHBMJ_04357.
- 2 S-Adenosyl-L-methionine + Coproporphyrinogen III → 2 CO2 + 2 5'-Deoxyadenosine + 2 L-Methionine + Protoporphyrinogen IX in the cytosol. Oxygen Independent coproporphyrinogen-III oxidase (EC 1.3.98.3, 1.3.99.22), encoded by NNCKHBMJ_01192 or NNCKHBMJ_03276 or NNCKHBMJ_04263.
- L-Glutamate 1-semialdehyde + H2O + NADP+ → L-Glutamate + 2 H+ + NADPH in the cytosol. GSEALD, no gene assigned.
- L-Glutamate + 2-Oxo-3-hydroxy-4-phosphobutanoate ⇌ 2-Oxoglutarate + O-Phospho-4-hydroxy-L-threonine in the cytosol. O-Phospho-4-hydroxy-L-threonine:2-oxoglutarate aminotransferase (EC 2.6.1.52), encoded by NNCKHBMJ_00310.
- 2-Oxoglutarate + H+ + Isochorismate → 2-succinyl-5-enolpyruvyl-6-hydroxy-3-cyclohexene-1-carboxylate + CO2 in the cytosol. 2-succinyl-5-enolpyruvyl-6-hydroxy-3-cyclohexene-1-carboxylate synthase (EC 2.2.1.9), encoded by NNCKHBMJ_02003.
- 2-succinyl-5-enolpyruvyl-6-hydroxy-3-cyclohexene-1-carboxylate → 2-Succinyl-6-hydroxy-2,4-cyclohexadiene-1-carboxylate + Pyruvate in the cytosol. 2-succinyl-6-hydroxy-2,4-cyclohexadiene 1-carboxylate synthase (EC 4.2.99.20), encoded by NNCKHBMJ_02002.
- H2O + O-Phospho-4-hydroxy-L-threonine → 4-Hydroxy-L-threonine + Phosphate in the cytosol. 4-Hydroxy-L-threonine synthase (EC 4.2.3.1), encoded by NNCKHBMJ_03506.
- 4-Hydroxy-L-threonine + ATP → ADP + H+ + O-Phospho-4-hydroxy-L-threonine in the cytosol. 4-Hydroxy-L-threonine kinase (EC 2.7.1), encoded by NNCKHBMJ_03507.
- Adenosyl cobinamide + ATP → Adenosyl cobinamide phosphate + ADP + H+ in the cytosol. Adenosyl cobinamide kinase (EC 2.7.1.156), encoded by NNCKHBMJ_00512 or NNCKHBMJ_02999.
- 2-Demethylmenaquinone 8 + S-Adenosyl-L-methionine → S-Adenosyl-L-homocysteine + H+ + Menaquinone 8 in the cytosol. S-adenosylmethione:2-demethylmenaquinone methyltransferase, encoded by NNCKHBMJ_00863 or NNCKHBMJ_04375.
- L-Aspartate + Menaquinone 8 → H+ + Iminoaspartate + Menaquinol 8 in the cytosol. L-aspartate oxidase, encoded by NNCKHBMJ_03975.
- Dihydroxyacetone phosphate + Iminoaspartate → 2 H2O + Phosphate + Quinolinate in the cytosol. Quinolinate synthase (EC 2.5.1.72), encoded by NNCKHBMJ_00100.
- 2 H+ + 5-Phospho-alpha-D-ribose 1-diphosphate + Quinolinate → CO2 + Nicotinate D-ribonucleotide + Diphosphate in the cytosol. Nicotinate-nucleotide diphosphorylase (carboxylating) (EC 2.4.2.19), encoded by NNCKHBMJ_03398.
- 5-amino-1-(5-phospho-D-ribosyl)imidazole + H2O + NAD+ → 4-Amino-2-methyl-5-phosphomethylpyrimidine + 2 Formate + 3 H+ + NADH in the cytosol. 4-amino-2-methyl-5-phosphomethylpyrimidine synthetase, encoded by NNCKHBMJ_04725.
- 4-Amino-2-methyl-5-phosphomethylpyrimidine + ATP → 2-Methyl-4-amino-5-hydroxymethylpyrimidine diphosphate + ADP in the cytosol. Phosphomethylpyrimidine kinase (EC 2.7.4.7), encoded by NNCKHBMJ_01846.
- 2-Methyl-4-amino-5-hydroxymethylpyrimidine diphosphate + H2O → 4-Amino-2-methyl-5-phosphomethylpyrimidine + H+ + Phosphate in the cytosol. 2-Methyl-4-amino-5-hydroxymethylpyrimidine diphosphatase, encoded by NNCKHBMJ_01142 or NNCKHBMJ_02864.
- L-Aspartate + H+ → Beta-Alanine + CO2 in the cytosol. Aspartate 1-decarboxylase (EC 4.1.1.11, 4.1.1.15), encoded by NNCKHBMJ_03368.
- Beta-Alanine + ATP + (R)-Pantoate → AMP + H+ + (R)-Pantothenate + Diphosphate in the cytosol. Pantothenate synthase (EC 6.3.2.1), encoded by NNCKHBMJ_03367.
- ATP + (R)-Pantothenate → D-4'-Phosphopantothenate + ADP + H+ in the cytosol. Pantothenate kinase (EC 2.7.1.33), encoded by NNCKHBMJ_03251 or NNCKHBMJ_04788.
- D-4'-Phosphopantothenate + CTP + L-Cysteine → N-((R)-4-Phosphopantothenoyl)-L-cysteine + CMP + H+ + Diphosphate in the cytosol. Phosphopantothenate-cysteine ligase (EC 6.3.2.5), encoded by NNCKHBMJ_01629.
- N-((R)-4-Phosphopantothenoyl)-L-cysteine + H+ → CO2 + Pantetheine 4'-phosphate in the cytosol. Phosphopantothenoylcysteine decarboxylase (EC 4.1.1.36), encoded by NNCKHBMJ_01629.
- ATP + H+ + Pantetheine 4'-phosphate → Dephospho-CoA + Diphosphate in the cytosol. Pantetheine-phosphate adenylyltransferase (EC 2.7.7.3), encoded by NNCKHBMJ_01624.
- ATP + Dephospho-CoA → ADP + CoA + H+ in the cytosol. Dephospho-CoA kinase (EC 2.7.1.24), encoded by NNCKHBMJ_03403.
- L-Aspartate + Ubiquinone-8 → H+ + Iminoaspartate + Ubiquinol-8 in the cytosol. L-aspartate oxidase, encoded by NNCKHBMJ_03975.
- L-Aspartate + Fumarate → H+ + Iminoaspartate + Succinate in the cytosol. L-aspartate oxidase (EC 1.5.99), encoded by NNCKHBMJ_03975.
- L-Aspartate + O2 → Hydrogen peroxide + H+ + Iminoaspartate in the cytosol. L-aspartate oxidase (EC 1.4.3.16), encoded by NNCKHBMJ_03975.
- ATP + CoA + Pimelate → AMP + Pimeloyl-CoA + Diphosphate in the cytosol. 6-carboxyhexanoate-CoA ligase (EC 6.2.1.14), no gene assigned.
- Chorismate → 4-Hydroxybenzoate + Pyruvate in the cytosol. Chorismate pyruvate lyase (EC 4.1.3.40), encoded by NNCKHBMJ_00486 or NNCKHBMJ_04327.
- ATP + Cob-I-yrinate-a-c-diamide + H+ ⇌ Adenosyl-cobyrinate-a-c-diamide + Inorganic triphosphate in the cytosol. Cob I yrinate a c diamide adenosyltransferase 1, encoded by NNCKHBMJ_02399 or NNCKHBMJ_03033.
- ATP + Cob-I-yrinate-a-c-diamide + H2O → Adenosyl-cobyrinate-a-c-diamide + Phosphate + Diphosphate in the cytosol. Cob I yrinate a c diamide adenosyltransferase 2, encoded by NNCKHBMJ_04094.
- D-Ribulose 5-phosphate → 3,4-dihydroxy-2-butanone 4-phosphate + Formate in the cytosol. 3,4-Dihydroxy-2-butanone-4-phosphate synthase (EC 4.1.99.12), encoded by NNCKHBMJ_02673.
- 4-(1-D-Ribitylamino)-5-aminouracil + 3,4-dihydroxy-2-butanone 4-phosphate → 6,7-Dimethyl-8-(1-D-ribityl)lumazine + 2 H2O + Phosphate in the cytosol. Riboflavin synthase (EC 2.5.1.78, 2.5.1.9), encoded by NNCKHBMJ_01105 or NNCKHBMJ_04532.
- 2 6,7-Dimethyl-8-(1-D-ribityl)lumazine → 4-(1-D-Ribitylamino)-5-aminouracil + Riboflavin C17H20N4O6 in the cytosol. Riboflavin synthase (EC 2.5.1.9), encoded by NNCKHBMJ_01105 or NNCKHBMJ_04532.
- H+ + NADPH + Riboflavin C17H20N4O6 → NADP+ + Reduced riboflavin in the cytosol. Flavin reductase (EC 1.5.1.30, 1.5.1.41), encoded by NNCKHBMJ_04365 or (NNCKHBMJ_03084 and NNCKHBMJ_03085).
- H+ + NADH + Riboflavin C17H20N4O6 → NAD+ + Reduced riboflavin in the cytosol. Flavin reductase (NAD) (EC 1.5.1.36, 1.5.1.41), encoded by NNCKHBMJ_04365.
- ATP + Riboflavin C17H20N4O6 → ADP + FMN C17H19N4O9P + H+ in the cytosol. Riboflavin kinase (EC 2.7.1.26), encoded by NNCKHBMJ_03493.
- ATP + FMN C17H19N4O9P + H+ → FAD + Diphosphate in the cytosol. FMN adenylyltransferase (EC 2.7.7.2), encoded by NNCKHBMJ_03493.
- FMN C17H19N4O9P + H+ + NADH → Reduced FMN + NAD+ in the cytosol. FMN reductase (EC 1.5.1.-, 1.5.1.36, 1.5.1.39, 1.5.1.41, 1.5.1.42), encoded by NNCKHBMJ_00340 or NNCKHBMJ_04365.
- FMN C17H19N4O9P + H+ + NADPH → Reduced FMN + NADP+ in the cytosol. FMN reductase (EC 1.5.1.-, 1.5.1.38, 1.5.1.39), encoded by NNCKHBMJ_00340 or NNCKHBMJ_02934 or NNCKHBMJ_04365 or (NNCKHBMJ_03084 and NNCKHBMJ_03085).
- 2,3-dihydroxybenzoylserine + H2O → 2,3-Dihydroxybenzoate + L-Serine in the cytosol. 2 3 dihydroxybenzoylserine hydrolase, no gene assigned.
- 2,3-Dihydro-2,3-dihydroxybenzoate + NAD+ ⇌ 2,3-Dihydroxybenzoate + H+ + NADH in the cytosol. 2,3-dihydro-2,3-dihydroxybenzoate dehydrogenase (EC 1.3.1.28), encoded by NNCKHBMJ_00219 or NNCKHBMJ_01299 or NNCKHBMJ_04118.
- 2,3-Dihydroxybenzoate + ATP + H+ → (2,3-Dihydroxybenzoyl)adenylate + Diphosphate in the cytosol. 2,3-dihydroxybenzoate adenylate synthase (EC 2.7.7.58), encoded by NNCKHBMJ_01297.
- 3 (2,3-Dihydroxybenzoyl)adenylate + 3 L-seryl-AMP → 6 AMP + Enterochelin + 10 H+ in the cytosol. Enterochelin synthase, encoded by NNCKHBMJ_01285.
- ATP + H+ + L-Serine ⇌ Diphosphate + L-seryl-AMP in the cytosol. (L-seryl)adenylate synthase, encoded by NNCKHBMJ_01289.
- Dihydromonapterin + H+ + NADPH → NADP+ + Tetrahydromonapterin in the cytosol. Dihydromonapterin reductase, encoded by NNCKHBMJ_02133.
- ATP + 1-deoxy-D-xylulose → ADP + 1-deoxy-D-xylulose 5-phosphate + H+ in the cytosol. 1-Deoxy-D-xylulose kinase (EC 2.7.1), encoded by NNCKHBMJ_01571.
- D-Erythrose 4-phosphate + H2O + NAD+ ⇌ 4-Phospho-D-erythronate + 2 H+ + NADH in the cytosol. Erythrose 4-phosphate dehydrogenase (EC 1.2.1.72), encoded by NNCKHBMJ_00619 or NNCKHBMJ_00850 or NNCKHBMJ_03250.
- 4-Phospho-D-erythronate + NAD+ ⇌ H+ + NADH + 2-Oxo-3-hydroxy-4-phosphobutanoate in the cytosol. Erythronate 4-phosphate (4per) dehydrogenase (EC 1.1.1.290), encoded by NNCKHBMJ_02054.
- FAD + H+ + NADH → FADH2 + NAD+ in the cytosol. FAD reductase (EC 1.5.1.36, 1.5.1.37, 1.5.1.45), encoded by NNCKHBMJ_04365.
- FAD + H+ + NADPH → FADH2 + NADP+ in the cytosol. FAD reductase (EC 1.5.1.30, 1.5.1.45), encoded by NNCKHBMJ_03084 and NNCKHBMJ_03085.
- ATP + GDP → AMP + H+ + Guanosine 3',5'-bis(diphosphate) in the cytosol. GDP diphosphokinase (EC 2.7.6.5), encoded by NNCKHBMJ_01641 or NNCKHBMJ_03104.
- H2O + Guanosine 3',5'-bis(diphosphate) → GDP + Diphosphate in the cytosol. Guanosine-3',5'-bis(diphosphate) 3'-diphosphatase (EC 3.1.7.2), encoded by NNCKHBMJ_01641.
- Reduced glutathione + H2O → Cys Gly + L-Glutamate in the periplasm. Glutathione hydralase (periplasmic) (EC 3.4.19.13), encoded by NNCKHBMJ_01456.
- GTP + H2O → 2-Amino-4-hydroxy-6-(erythro-1,2,3-trihydroxypropyl)dihydropteridine triphosphate + Formate + H+ in the cytosol. GTP cyclohydrolase I (EC 3.5.4.16), encoded by NNCKHBMJ_01893.
- 2-Amino-4-hydroxy-6-(erythro-1,2,3-trihydroxypropyl)dihydropteridine triphosphate + H2O → Dihydroneopterin monophosphate + H+ + Diphosphate in the cytosol. Dihydroneopterin triphosphate pyrophosphatase (EC 3.6.1.67), encoded by NNCKHBMJ_02872 or NNCKHBMJ_03159 or NNCKHBMJ_03406 or NNCKHBMJ_04386.
- Dihydroneopterin monophosphate + H2O → Dihydroneopterin + Phosphate in the cytosol. Dihydroneopterin monophosphate dephosphorylase (EC 3.6.1.-), encoded by NNCKHBMJ_03159 or NNCKHBMJ_04386.
- Dihydroneopterin ⇌ 6-hydroxymethyl dihydropterin + Glycolaldehyde in the cytosol. Dihydroneopterin aldolase reversible (EC 4.1.2.25), encoded by NNCKHBMJ_02663.
- 6-hydroxymethyl dihydropterin + ATP → 6-hydroxymethyl-dihydropterin pyrophosphate + AMP + H+ in the cytosol. 6-hydroxymethyl-dihydropterin pyrophosphokinase (EC 2.7.6.3), encoded by NNCKHBMJ_03365.
- GTP + 3 H2O → 2,5-Diamino-6-(ribosylamino)-4-(3H)-pyrimidinone 5'-phosphate + Formate + 2 H+ + Diphosphate in the cytosol. GTP cyclohydrolase II (25drapp) (EC 3.5.4.25), encoded by NNCKHBMJ_02390.
- 2,5-Diamino-6-(ribosylamino)-4-(3H)-pyrimidinone 5'-phosphate + H2O + H+ → 5-Amino-6-(5'-phosphoribosylamino)uracil + Ammonium in the cytosol. Diaminohydroxyphosphoribosylaminopryrimidine deaminase (25drapp) (EC 3.5.4.26), encoded by NNCKHBMJ_01104.
- 5-Amino-6-(5'-phosphoribosylamino)uracil + H+ + NADPH → 5-Amino-6-(5'-phosphoribitylamino)uracil + NADP+ in the cytosol. 5-amino-6-(5-phosphoribosylamino)uracil reductase (EC 1.1.1.193), encoded by NNCKHBMJ_01104.
- 5-Amino-6-(5'-phosphoribitylamino)uracil + H2O → 4-(1-D-Ribitylamino)-5-aminouracil + Phosphate in the cytosol. Pyrimidine phosphatase (EC 3.1.3.-, 3.1.3.104), encoded by NNCKHBMJ_00216 or NNCKHBMJ_02070 or NNCKHBMJ_04353 or NNCKHBMJ_04392.
- ATP + GTP → AMP + Guanosine 3'-diphosphate 5'-triphosphate + H+ in the cytosol. GTP diphosphokinase (EC 2.7.6.5), encoded by NNCKHBMJ_03104.
- Guanosine 3'-diphosphate 5'-triphosphate + H2O → GTP + Diphosphate in the cytosol. Guanosine 3'-diphosphate 5'-triphosphate 3'-diphosphatase (EC 3.1.7.2), encoded by NNCKHBMJ_01641.
- Guanosine 3'-diphosphate 5'-triphosphate + H2O → H+ + Phosphate + Guanosine 3',5'-bis(diphosphate) in the cytosol. Guanosine-5'-triphosphate,3'-diphosphate diphosphatase (EC 3.6.1.11, 3.6.1.40), encoded by NNCKHBMJ_04425.
- 4-Methyl-5-(2-hydroxyethyl)-thiazole + ATP → 4-Methyl-5-(2-phosphoethyl)-thiazole + ADP + H+ in the cytosol. Hydroxyethylthiazole kinase (EC 2.7.1.50), encoded by NNCKHBMJ_01847 or NNCKHBMJ_02916.
- 4-Amino-5-hydroxymethyl-2-methylpyrimidine + ATP → 4-Amino-2-methyl-5-phosphomethylpyrimidine + ADP + H+ in the cytosol. Hydroxymethylpyrimidine kinase (ATP) (EC 2.7.1.49), encoded by NNCKHBMJ_01846 or NNCKHBMJ_03598 or NNCKHBMJ_04126 or NNCKHBMJ_04132.
- Chorismate ⇌ Isochorismate in the cytosol. Isochorismate synthase (EC 5.4.4.2), no gene assigned.
- H2O + Isochorismate → 2,3-Dihydro-2,3-dihydroxybenzoate + Pyruvate in the cytosol. Isochorismatase (EC 3.3.2.1), encoded by NNCKHBMJ_01298 or NNCKHBMJ_02874.
- ATP + Lipoate + H+ → Lipoyl-AMP + Diphosphate in the cytosol. Lipoate-ATP adenylate transferase (EC 2.7.7.63, 6.3.1.20), encoded by NNCKHBMJ_03526.
- Lipoyl-AMP → AMP + Lipoate (protein bound) in the cytosol. Lipoyl-adenylate protein ligase, encoded by NNCKHBMJ_03526.
- ATP + L-Threonine → ADP + H+ + L-Threonine O-3-phosphate in the cytosol. L threonine kinase (EC 2.7.1.177), encoded by NNCKHBMJ_03041.
- H+ + L-Threonine O-3-phosphate → D-1-Aminopropan-2-ol O-phosphate + CO2 in the cytosol. L threonine phosphate decarboxylase (EC 4.1.1.81), encoded by NNCKHBMJ_01344.
- 3-Methyl-2-oxobutanoate + H2O + 5,10-Methylenetetrahydrofolate → 2-Dehydropantoate + 5,6,7,8-Tetrahydrofolate in the cytosol. 3-methyl-2-oxobutanoate hydroxymethyltransferase (EC 2.1.2.11), encoded by NNCKHBMJ_03366.
- 2-Dehydropantoate + H+ + NADPH → NADP+ + (R)-Pantoate in the cytosol. 2-dehydropantoate 2-reductase (EC 1.1.1.169), encoded by NNCKHBMJ_01117 or NNCKHBMJ_04428.
- H2O + NAD+ → AMP + 2 H+ + NMN in the cytosol. NAD diphosphatase (EC 3.6.1.22, 3.6.1.9), encoded by NNCKHBMJ_04134 or NNCKHBMJ_04728.
- ATP + H+ + NMN → NAD+ + Diphosphate in the cytosol. Nicotinamide-nucleotide adenylyltransferase (EC 2.7.7.1, 2.7.7.18), encoded by NNCKHBMJ_01345 or NNCKHBMJ_03522.
- H2O + NMN → Ammonium + Nicotinate D-ribonucleotide in the cytosol. Nicotinamide-nucleotide amidase (EC 3.5.1.42), encoded by NNCKHBMJ_03891.
- ATP + NAD+ → ADP + H+ + NADP+ in the cytosol. NAD kinase (EC 2.7.1.23), encoded by NNCKHBMJ_03789.
- ATP + Deamino-NAD+ + Ammonium → AMP + H+ + NAD+ + Diphosphate in the cytosol. NAD synthase (nh3) (EC 6.3.1.5, 6.3.5.1), encoded by NNCKHBMJ_00658.
- H2O + NMN → Phosphate + N Ribosylnicotinamide in the extracellular space. Nmn hydrolysis (EC 3.1.3.-, 3.1.3.5), encoded by NNCKHBMJ_03086.
- H2O + Nicotinamide → Nicotinate + Ammonium in the cytosol. Nicotinamidase (EC 3.5.1.19), encoded by NNCKHBMJ_00296 or NNCKHBMJ_00632 or NNCKHBMJ_01010.
- ATP + H2O + Nicotinate + 5-Phospho-alpha-D-ribose 1-diphosphate → ADP + Nicotinate D-ribonucleotide + Phosphate + Diphosphate in the cytosol. Nicotinic acid mononucleotide pyrophosphorylase (EC 6.3.4.21), encoded by NNCKHBMJ_00334.
- ATP + Pyridoxamine → ADP + H+ + Pyridoxamine 5'-phosphate in the cytosol. Pyridoxamine kinase (EC 2.7.1.35), encoded by NNCKHBMJ_03598 or NNCKHBMJ_04126.
- ATP + N Ribosylnicotinamide → ADP + H+ + NMN in the cytosol. Ribosylnicotinamide kinase (EC 2.7.1.22), encoded by NNCKHBMJ_03522.
- ATP + Thiamin → ADP + H+ + Thiamin monophosphate in the cytosol. Thiamine kinase (EC 2.7.1.89), encoded by NNCKHBMJ_00512.
- S-Adenosyl-L-methionine + NADPH + L-Tyrosine → P-Cresol + 5'-Deoxyadenosine + Dehydroglycine + H+ + L-Methionine + NADP+ in the cytosol. Tyrosine lyase (EC 4.1.99.19), encoded by NNCKHBMJ_04721.
- FADH2 + 2 Iron (Fe3+) → FAD + 2 Fe2+ + 2 H+ in the cytosol. Fe(III) reduction, encoded by NNCKHBMJ_04365.
- [3Fe-4S] damaged iron-sulfur cluster + Fe2+ → [4Fe-4S] iron-sulfur cluster in the cytosol. Iron-sulfur cluster repair, encoded by NNCKHBMJ_03727.
- 2 [4Fe-4S] iron-sulfur cluster + 2 H+ + 2 Nitric oxide → 2 [3Fe-4S] damaged iron-sulfur cluster + 2 Iron (Fe3+) + H2O + Nitrous oxide in the cytosol. Iron-sulfur cluster damage (nitrous oxide, spontaneous), spontaneous (no gene).